B_wexlerae (DriesClose/Validation-PaRMMoSaHN): stellatic acid biosynthesis
Organism: an organism or community that the file does not name
3 reactions and 1 gene.

reaction | equation | compartment | EC | gene rule | PMID
rxn01213_c0: Dimethylallyl-diphosphate:isopentenyl-diphosphate | Isopentenyldiphosphate + DMAPP ⇌ PPi + H+ + Geranyldiphosphate | cytosol | 2.5.1.1 | KMAKEL_15590 | -
rxn01466_c0: Geranyl-diphosphate:isopentenyl-diphosphate geranyltrans-transferase | Isopentenyldiphosphate + Geranyldiphosphate → PPi + H+ + Farnesyldiphosphate | cytosol | 2.5.1.10 | KMAKEL_15590 | -
rxn01486_c0: trans,trans-Farnesyl-diphosphate:isopentenyl-diphosphate farnesyltranstransferase | Isopentenyldiphosphate + Farnesyldiphosphate → PPi + H+ + Geranylgeranyl diphosphate | cytosol | 2.5.1.29 | KMAKEL_15590 | -